alpha-Linolenic acid metabolism - Geobacillus sp. WCH70
KEGG pathway gwc00592
Organism: Geobacillus sp. WCH70 (Prokaryotes > Bacteria > Bacilli > Geobacillus)
The steps and any description are KEGG's general ones. This genome's genes are matched to them by orthology.
Class: Metabolism > Lipid metabolism

Reactions
* 3-Oxo-OPC8-CoA => OPC6-CoA. OPC6-CoA + Acetyl-CoA <=> CoA + 3-Oxo-OPC8-CoA (R07891, EC 2.3.1.16). Catalysed by acetyl-CoA acyltransferase: GWCH70_2936, GWCH70_1230.
* 3-Oxo-OPC6-CoA => OPC4-CoA. OPC4-CoA + Acetyl-CoA <=> CoA + 3-Oxo-OPC6-CoA (R07895, EC 2.3.1.16). Catalysed by acetyl-CoA acyltransferase: GWCH70_2936, GWCH70_1230.
* 3-Oxo-OPC4-CoA => (+)-7-Isojasmonic acid CoA. (+)-7-Isojasmonic acid CoA + Acetyl-CoA <=> CoA + 3-Oxo-OPC4-CoA (R07899, EC 2.3.1.16). Catalysed by acetyl-CoA acyltransferase: GWCH70_2936, GWCH70_1230.

Compounds on the reference map, across all species
Phosphatidylcholine; (9S,13S,15Z)-12-Oxophyto-10,15-dienoate; (9Z,15Z)-(13S)-12,13-Epoxyoctadeca-9,11,15-trienoic acid; (9S,13S,15Z)-12-Oxo-10,11-dihydrophyto-15-enoate; 13(S)-HPOT; (9Z,12Z,15Z)-Octadecatrienoic acid; (-)-Jasmonic acid; 3-Hexenol; Methyl jasmonate; Stearidonic acid; Traumatic acid; Traumatin; 3-Hexenal; 12-Oxo-9(Z)-dodecenoic acid; 13(S)-HOT; (+)-7-Isojasmonic acid; (+)-7-Isomethyljasmonate; Etherolenic acid; Colnelenic acid; 9(S)-HPOT; 9-Oxononanoic acid; 3,6-Nonadienal; 9,10-EOT; 10-OPDA; 9(S)-HOT; OPC8-CoA; trans-2-Enoyl-OPC8-CoA; 3-Oxo-OPC8-CoA; OPC6-CoA; trans-2-Enoyl-OPC6-CoA; 3-Oxo-OPC6-CoA; OPC4-CoA; trans-2-Enoyl-OPC4-CoA; 3-Oxo-OPC4-CoA; (+)-7-Isojasmonic acid CoA; 2(R)-HPOT; 2(R)-HOT; Heptadecatrienal; Norlinolenic acid; Volicitin; 17-Hydroxylinolenic acid; (3Z)-Hex-3-en-1-yl acetate; 9-Hydroxy-12-oxo-10(E),15(Z)-octadecadienoic acid; 9-Hydroxy-12-oxo-15(Z)-octadecenoic acid
